Glyoxylate and dicarboxylate metabolism in Pongo abelii
Subsystem of Path2Models BMID000000140269, a genome-scale metabolic model of Pongo abelii. It holds 25 reactions and 34 genes.
The model assigns no subsystems; reactions are grouped by the KEGG pathway of their KEGG reaction, so a group may be only a fragment of its pathway. Arrows are two-way because the pipeline did not curate directions.

1. isocitrate hydro-lyase (cis-aconitate-forming) (MNXR30609_i), EC 4.2.1.3
   H2O + cis-aconitate(3-) ⇌ isocitrate(3-)  (intracellular)
   Genes: ACO1 or ACO2

2. citrate hydro-lyase (cis-aconitate-forming) (MNXR443_i), EC 4.2.1.3, 4.2.1.4
   H2O + cis-aconitate(3-) ⇌ citrate  (intracellular)
   Genes: ACO1 or ACO2

3. acetyl-CoA:oxaloacetate C-acetyltransferase (thioester-hydrolysing) (MNXR1298_i), EC 2.3.3.1, 2.3.3.3, 4.1.3.7
   H2O + acetyl-CoA(4-) + oxaloacetate ⇌ H(+) + CoA + citrate  (intracellular)
   Genes: LOC100450434 or CS or ACLY

4. Acetyl-CoA:acetyl-CoA C-acetyltransferase (MNXR341_i), EC 2.3.1.16, 2.3.1.9
   CoA + acetoacetyl-CoA(4-) ⇌ 2 acetyl-CoA(4-)  (intracellular)
   Genes: ACAT2 or ACAT1

5. L-Glutamate:ammonia ligase (ADP-forming) (MNXR32767_i), EC 6.3.1.2
   H(+) + L-glutamine zwitterion + ADP + phosphate ⇌ NH4(+) + ATP + L-glutamate  (intracellular)
   Genes: GLUL or GLS or GLS2

6. Glycine:2-oxoglutarate aminotransferase (MNXR33777_i), EC 2.6.1.4, 2.6.1.44
   2-oxoglutarate + glycine ⇌ glyoxylate + L-glutamate  (intracellular)
   Genes: AGXT2 or AGXT or DAO

7. L-Serine:glyoxylate aminotransferase (MNXR5465_i), EC 2.6.1.45
   L-serine + glyoxylate ⇌ glycine + 3-hydroxypyruvate  (intracellular)
   Genes: AGXT

8. 5,10-Methylenetetrahydrofolate:glycine hydroxymethyltransferase (MNXR2619_i), EC 2.1.2.1
   (6R)-5,10-methylenetetrahydrofolate + H2O + glycine ⇌ L-serine + (6S)-5,6,7,8-tetrahydrofolate  (intracellular)
   Genes: SHMT1 or SHMT2 or AMT

9. glycine synthase (MNXR2758_i), EC 1.4.4.2, 1.8.1.4, 2.1.2.10
   glycine + (6S)-5,6,7,8-tetrahydrofolate + NAD(+) ⇌ NADH(2-) + CO(2) + NH4(+) + (6R)-5,10-methylenetetrahydrofolate  (intracellular)
   Genes: C18H16orf46

10. (S)-malate:NAD+ oxidoreductase (MNXR3464_i), EC 1.1.1.299, 1.1.1.37, 1.1.1.38
   H(+) + NADH(2-) + oxaloacetate ⇌ NAD(+) + (S)-malate  (intracellular)
   Genes: MDH2 or MDH1

11. D-Glycerate:NAD+ 2-oxidoreductase (MNXR2769_i), EC 1.1.1.26, 1.1.1.29, 1.1.1.79, 1.1.1.81
   H(+) + NADH(2-) + 3-hydroxypyruvate ⇌ D-glycerate + NAD(+)  (intracellular)
   Genes: GRHPR

12. ATP:(R)-glycerate 3-phosphotransferase (MNXR2756_i), EC 2.7.1.31
   H(+) + 3-phospho-D-glycerate + ADP ⇌ D-glycerate + ATP  (intracellular)
   Genes: GLYCTK

13. D-Glycerate:NADP+ 2-oxidoreductase (MNXR3016_i), EC 1.1.1.79, 1.1.1.81, 1.1.1.92
   H(+) + 3-hydroxypyruvate + NADPH ⇌ D-glycerate + NADP(+)  (intracellular)
   Genes: GRHPR

14. glycolate:NADP+ oxidoreductase (MNXR2760_i), EC 1.1.1.26, 1.1.1.79
   H(+) + NADPH + glyoxylate ⇌ glycolate + NADP(+)  (intracellular)
   Genes: GRHPR or HAO2 or HAO1

15. Glycolate:oxygen 2-oxidoreductase (MNXR2764_i), EC 1.1.3.-, 1.1.3.15
   hydrogen peroxide + glyoxylate ⇌ glycolate + dioxygen  (intracellular)
   Genes: HAO2 or HAO1 or GRHPR

16. 2-Phosphoglycolate phosphohydrolase (MNXR4193_i), EC 3.1.3.18
   H2O + 2-phosphonatoglycolate(3-) ⇌ glycolate + phosphate  (intracellular)
   Genes: PGP

17. Glycolate:NAD+ oxidoreductase (MNXR2759_i), EC 1.1.1.26, 1.1.1.29, 1.1.1.79
   H(+) + NADH(2-) + glyoxylate ⇌ glycolate + NAD(+)  (intracellular)
   Genes: GRHPR or HAO2 or HAO1

18. hydrogen-peroxide:hydrogen-peroxide oxidoreductase (MNXR1045_i), EC 1.11.1.21, 1.11.1.6
   2 H2O + dioxygen ⇌ 2 hydrogen peroxide  (intracellular)
   Genes: CAT

19. hydroxypyruvate aldose-ketose-isomerase (MNXR3014_i), EC 5.3.1.22
   3-hydroxypyruvate ⇌ 2-hydroxy-3-oxopropanoate  (intracellular)
   Genes: HYI

20. (R)-Methylmalonyl-CoA CoA-carbonylmutase (MNXR3604_i), EC 5.4.99.2
   succinyl-CoA(5-) ⇌ (R)-methylmalonyl-CoA(5-)  (intracellular)
   Genes: MMUT

21. Methylmalonyl-CoA epimerase (MNXR3601_i), EC 5.1.99.1
   (R)-methylmalonyl-CoA(5-) ⇌ (S)-methylmalonyl-CoA(5-)  (intracellular)
   Genes: MCEE or 100456720

22. Propanoyl-CoA:carbon-dioxide ligase (ADP-forming) (MNXR4384_i), EC 6.4.1.3
   H(+) + (S)-methylmalonyl-CoA(5-) + ADP + phosphate ⇌ ATP + bicarbonate + propionyl-CoA(4-)  (intracellular)
   Genes: PCCB or PCCA

23. N-Formyl-L-aspartate amidohydrolase (MNXR6633_i), EC 3.5.1.15, 3.5.1.8
   H2O + N-formyl-L-aspartate(2-) ⇌ formate + L-aspartate(1-)  (intracellular)
   Genes: ASPA or ACY3

24. N-Formyl-L-kynurenine amidohydrolase (MNXR2258_i), EC 3.5.1.9
   H(+) + L-kynurenine zwitterion + formate ⇌ N-formyl-L-kynurenine zwitterion + H2O  (intracellular)
   Genes: AFMID

25. (2S)-ethylmalonyl-CoA epimerase (MNXR61288_i), EC 5.1.99.1
   (2S)-ethylmalonyl-CoA ⇌ (S)-ethylmalonyl-CoA  (intracellular)
   Genes: MCEE or 100456720